Primary bile acid biosynthesis in Limosilactobacillus fermentum IFO 3956
Subsystem of Lactobacillus fermentum IFO 3956 (Tjmoutinho/Lactobacillus), a genome-scale metabolic model of Limosilactobacillus fermentum IFO 3956. It holds 8 reactions and 5 genes.
The model file names no subsystems; reactions are grouped by the subsystem or pathway that their identifiers have in BiGG, VMH, KEGG or MetaCyc, so a group may be only a fragment of its pathway.

reaction | equation | compartment | EC | gene rule | PMID
chenodeoxycholoyltaurine amidohydrolase | H2O + Taurochenodeoxycholate ⇌ Taurine + Chenodiol | cytosol | 3.5.1.24, 3.5.1.74 | 334390_._5_._peg_._1625 or 334390_._5_._peg_._913 | -
Taurocholate amidohydrolase | H2O + Taurocholate ⇌ Taurine + Cholate | cytosol | 3.5.1.24 | 334390_._5_._peg_._1625 or 334390_._5_._peg_._913 | -
Glycocholate amidohydrolase | H2O + Glycocholate ⇌ Glycine + Cholate | cytosol | 3.5.1.24 | 334390_._5_._peg_._1625 or 334390_._5_._peg_._913 | -
Glycochenodeoxycholate amidohydrolase | H2O + Glycochenodeoxycholate ⇌ Glycine + Chenodiol | cytosol | 3.5.1.24 | 334390_._5_._peg_._1625 or 334390_._5_._peg_._913 | -
3alpha,7alpha,12alpha-trihydroxy-5beta-cholanoyl-CoA:propanoyl-CoA C-acyltransferase | Propionyl-CoA + Choloyl-CoA ⇌ CoA + 3alpha,7alpha,12alpha-Trihydroxy-5beta-24-oxocholestanoyl-CoA | cytosol | 2.3.1.176 | 334390_._5_._peg_._1014 or 334390_._5_._peg_._284 | -
3alpha,7alpha,12alpha,24-tetrahydroxy-5beta-cholestanoyl-CoA:NAD+ oxidoreductase | NAD + 3alpha,7alpha,12alpha,24-Tetrahydroxy-5beta-cholestanoyl-CoA ⇌ NADH + H+ + 3alpha,7alpha,12alpha-Trihydroxy-5beta-24-oxocholestanoyl-CoA | cytosol | 1.1.1.35 | 334390_._5_._peg_._1103 | -
3alpha,7alpha,24-trihydroxy-5beta-cholestanoyl-CoA:NAD+ oxidoreductase | NAD + 3alpha,7alpha,24-Trihydroxy-5beta-cholestanoyl-CoA ⇌ NADH + H+ + 3alpha,7alpha-Dihydroxy-5beta-24-oxocholestanoyl-CoA | cytosol | 1.1.1.35 | 334390_._5_._peg_._1103 | -
Propanoyl-CoA:acetyl-CoA C-acyltransferase | Propionyl-CoA + Chenodeoxycholoyl-CoA ⇌ CoA + 3alpha,7alpha-Dihydroxy-5beta-24-oxocholestanoyl-CoA | cytosol | 2.3.1.176 | 334390_._5_._peg_._1014 or 334390_._5_._peg_._284 | -